# mRNA surveillance pathway - Methanobacterium formicicum DSM1535
KEGG pathway mfi03015
Organism: Methanobacterium formicicum DSM1535 (Prokaryotes > Archaea > Methanobacteriota > Methanobacterium)
Genes are placed on KEGG's reference pathway by orthology. The organism may not use every step.
Only part of this genome's gene assignments is listed here.
Class: Genetic Information Processing > Translation

## Genes
prf1 (DSM1535_0091): peptide chain release factor subunit 1 [K03265]
pelA (DSM1535_0188): protein pelota [K06965]
